A KEGG organism pathway
Organism: Flavobacterium oryzagri (Prokaryotes > Bacteria > Bacteroidota > Flavobacterium)
Projected from a reference pathway through KEGG orthologs, so not all of it need apply to this organism.
Only part of this genome's gene assignments is listed here.

Reactions:
* D-Fructose 6-phosphate => D-Glucosamine 6-phosphate. L-Glutamine + D-Fructose 6-phosphate <=> L-Glutamate + D-Glucosamine 6-phosphate (R00768, EC 2.6.1.16). Catalysed by glutamine---fructose-6-phosphate transaminase (isomerizing): glmS (SCB73_05985).
* UDP-N-acetyl-alpha-D-glucosamine => UDP-N-acetyl-3-(1-carboxyvinyl)-D-glucosamine. Phosphoenolpyruvate + UDP-N-acetyl-alpha-D-glucosamine <=> UDP-N-acetyl-3-(1-carboxyvinyl)-D-glucosamine + Orthophosphate (R00660, EC 2.5.1.7). Catalysed by UDP-N-acetylglucosamine 1-carboxyvinyltransferase: murA (SCB73_02680).
* 3-Deoxy-D-manno-octulosonate => CMP-3-deoxy-D-manno-octulosonate. CTP + 3-Deoxy-D-manno-octulosonate <=> Diphosphate + CMP-3-deoxy-D-manno-octulosonate (R03351, EC 2.7.7.38). Catalysed by 3-deoxy-manno-octulosonate cytidylyltransferase (CMP-KDO synthetase): kdsB (SCB73_20270).
* UDP-glucose <=> UDP-alpha-D-galactose (R00291, EC 5.1.3.2). Catalysed by UDP-glucose 4-epimerase: galE (SCB73_10550).

This pathway is Biosynthesis of nucleotide sugars - Flavobacterium oryzagri.
KEGG pathway flk01250
Class: Pathway map
